Bacterial secretion system - Pseudomonas putida NBRC 14164
KEGG pathway ppun03070
Organism: Pseudomonas putida NBRC 14164 (Prokaryotes > Bacteria > other Gammaproteobacteria > Pseudomonas)
Projected from a reference pathway through KEGG orthologs, so not all of it need apply to this organism.
Class: Environmental Information Processing > Membrane transport

[Genes]
  PP4_49900: type I secretion system outer membrane protein [K12340]
  flhA (PP4_16640): putative flagellar biosynthesis protein FlhA [K03230]
  PP4_16680: hypothetical protein [K03225]
  PP4_23830: putative type II secretion system protein [K02453]
  xcpQ (PP4_42700): type II secretion system protein XcpQ [K02453]
  xcpP (PP4_42710): type II secretion system protein XcpP [K02452]
  PP4_28310: putative general secretory pathway protein [K02455]
  xcpS (PP4_42680): type II secretion system protein XcpS [K02455]
  PP4_23840: putative type II secretion system protein [K02456]
  PP4_23850: putative type II secretion system protein [K02456]
  PP4_28300: putative general secretory pathway protein [K02456]
  xcpT (PP4_42670): type II secretion system protein XcpT [K02456]
  xcpU (PP4_42660): type II secretion system protein XcpU [K02457]
  xcpV (PP4_42650): type II secretion system protein XcpV [K02458]
  xcpW (PP4_42640): type II secretion system protein XcpW [K02459]
  xcpX (PP4_42740): type II secretion system protein XcpX [K02460]
  xcpY (PP4_42630): type II secretion system protein XcpY [K02461]
  PP4_23780: putative general secretory pathway protein [K02454; EC 7.4.2.8]
  xcpR (PP4_42690): type II secretion system protein XcpR [K02454; EC 7.4.2.8]
  PP4_52620: putative general secretory pathway protein [K02454; EC 7.4.2.8]
  secD (PP4_44400): preprotein translocase subunit SecD [K03072]
  secF (PP4_44390): preprotein translocase subunit SecF [K03074]
  secE (PP4_04740): preprotein translocase subunit SecE [K03073]
  secG (PP4_46950): protein-export membrane protein SecG [K03075]
  secY (PP4_05070): preprotein translocase subunit SecY [K03076]
  yajC (PP4_44410): preprotein translocase subunit YajC [K03210]
  oxaA (PP4_54470): inner membrane protein OxaA [K03217]
  secA (PP4_08560): protein translocase subunit SecA [K03070; EC 7.4.2.8]
  ftsY (PP4_51760): signal recognition particle receptor [K03110]
  secB (PP4_51170): protein-export protein SecB [K03071]
  ffh (PP4_42500): signal recognition particle protein [K03106; EC 3.6.5.4]
  tatA (PP4_42750): Sec-independent protein translocase protein TatA [K03116]
  tatA (PP4_50830): Sec-independent protein translocase protein TatA [K03116]
  tatB (PP4_42760): putative Sec-independent protein translocase protein TatB [K03117]
  tatB (PP4_50840): Sec-independent protein translocase protein TatB [K03117]
  tatC (PP4_42770): Sec-independent protein translocase protein TatC [K03118]
  tatC (PP4_50850): Sec-independent protein translocase protein TatC [K03118]
  vgrG (PP4_24660): putative type VI secretion system effector VgrG [K11904]
  vgrG (PP4_27770): putative type VI secretion system effector VgrG [K11904]
  vgrG (PP4_28960): putative type VI secretion system effector VgrG [K11904]
  hcp (PP4_24430): putative type VI secretion system effector Hcp [K11903]
  PP4_24490: putative type VI secretion system protein [K11906]
  PP4_24440: putative type VI secretion system protein [K11891]
  PP4_24460: putative type VI secretion system protein [K11891]
  PP4_32420: hypothetical protein [K11891]
  PP4_24470: putative type VI secretion system protein [K11892]
  PP4_27760: putative type VI secretion system protein [K11892]
  PP4_28970: putative type VI secretion system protein [K11892]
  clpV (PP4_24500): putative type VI secretion system ATPase [K11907]
  PP4_02100: hypothetical protein [K11912; EC 2.7.11.1]
  hcp (PP4_46080): putative type VI secretion system effector Hcp [K11903]
